One subsystem of Path2Models BMID000000140918, a genome-scale metabolic model of Symbiobacterium thermophilum (strain T / IAM 14863): 8 reactions and 9 genes.
The model assigns no subsystems; reactions are grouped by the KEGG pathway of their KEGG reaction, so a group may be only a fragment of its pathway. Arrows are two-way because the pipeline did not curate directions.

1. ATP:thiamine-diphosphate phosphotransferase, EC 2.7.4.15, 2.7.6.2
   Thiamin triphosphate + ADP ⇌ ATP + Thiamine diphosphate  (intracellular)
   Genes: STH1052
   KEGG R00616

2. ATP:thiamine diphosphotransferase, EC 2.7.6.2
   H(+) + AMP + Thiamine diphosphate ⇌ ATP + Thiamine  (intracellular)
   Genes: STH1052
   KEGG R00619

3. Thiamin-triphosphate phosphohydrolase, EC 3.6.1.28
   Thiamin triphosphate + H2O ⇌ H(+) + Thiamine diphosphate + phosphate  (intracellular)
   Genes: STH1052
   KEGG R00618

4. L-cysteine:[ThiI] sulfurtransferase, EC 2.8.1.7
   L-cysteine zwitterion + [Enzyme]-cysteine ⇌ L-alanine zwitterion + [Enzyme]-S-sulfanylcysteine  (intracellular)
   Genes: STH2036 or STH2390 or STH641
   KEGG R07460

5. ATP:4-amino-2-methyl-5-phosphomethylpyrimidine phosphotransferase, EC 2.7.4.7
   2-Methyl-4-amino-5-hydroxymethylpyrimidine diphosphate + ADP ⇌ ATP + 4-amino-2-methyl-5-phosphonatomethylpyrimidine(2-)  (intracellular)
   Genes: STH156 or MetaCyc_GJMM_172_MONOMER or MetaCyc_GJMM_2963_MONOMER
   KEGG R04509

6. ATP:4-amino-5-hydroxymethyl-2-methylpyrimidine 5-phosphotransferase, EC 2.7.1.49
   H(+) + ADP + 4-amino-2-methyl-5-phosphonatomethylpyrimidine(2-) ⇌ ATP + 4-amino-5-hydroxymethyl-2-methylpyrimidine  (intracellular)
   Genes: STH156 or MetaCyc_GJMM_172_MONOMER
   KEGG R03471

7. 1-Deoxy-D-xylulose-5-phosphate pyruvate-lyase (carboxylating), EC 2.2.1.7
   H(+) + pyruvate + D-glyceraldehyde 3-phosphate ⇌ CO(2) + 1-deoxy-D-xylulose 5-phosphate(2-)  (intracellular)
   Genes: STH1842 or MetaCyc_GJMM_1912_MONOMER
   KEGG R05636

8. 2-(2-carboxy-4-methylthiazol-5-yl)ethyl phosphate isomerase, EC 5.3.99.10
   2-(2-carboxy-4-methylthiazol-5-yl)ethyl phosphate ⇌ (R,Z)- 2-(2-carboxy-4-methylthiazol-5(2H)-ylidene)ethyl phosphate  (intracellular)
   KEGG R09977

Subsystem: Thiamine metabolism